Degradation of aromatic compounds - Francisella salina
KEGG pathway frt01220
Organism: Francisella salina (Prokaryotes > Bacteria > other Gammaproteobacteria > Francisella)
Derived from the reference map by orthology, which does not show that the pathway is active here.
Class: Pathway map

[Reactions]
2-Carboxy-2,5-dihydro-5-oxofuran-2-acetate => 2-Oxo-2,3-dihydrofuran-5-acetate. 2-Carboxy-2,5-dihydro-5-oxofuran-2-acetate <=> 2-Oxo-2,3-dihydrofuran-5-acetate + CO2 (R03470, EC 4.1.1.44). Catalysed by 4-carboxymuconolactone decarboxylase: F7308_0288.
1-Hydroxymethylnaphthalene => 1-Naphthaldehyde. 1-Hydroxymethylnaphthalene + NAD+ <=> 1-Naphthaldehyde + NADH + H+ (R06917, EC 1.1.1.1). Catalysed by S-(hydroxymethyl)glutathione dehydrogenase / alcohol dehydrogenase: F7308_0423.
(2-Naphthyl)methanol => 2-Naphthaldehyde. (2-Naphthyl)methanol + NAD+ <=> 2-Naphthaldehyde + NADH + H+ (R06927, EC 1.1.1.1). Catalysed by S-(hydroxymethyl)glutathione dehydrogenase / alcohol dehydrogenase: F7308_0423.
